Lactobacillus_coryniformis_subsp_coryniformis_CECT_5711 (opencobra/cobratoolbox): genome-scale metabolic model of Loigolactobacillus coryniformis
File Lactobacillus_coryniformis_subsp_coryniformis_CECT_5711.mat in the GitHub repository opencobra/cobratoolbox.

The model has 1255 reactions, 1107 metabolites and 786 genes. Metabolites by compartment: cytosol 966, extracellular space 141.

Subsystems (reactions, genes):
- Transport, extracellular: 159, 140
- Glycerophospholipid metabolism: 156, 19
- Exchange/demand reaction: 150, 120
- Fatty acid synthesis: 96, 12
- Cell wall biosynthesis: 67, 37
- Nucleotide interconversion: 56, 39
- Glycolysis/gluconeogenesis: 34, 48
- Vitamin B12 metabolism: 31, 22
- Pentose phosphate pathway: 25, 24
- Folate metabolism: 23, 19
- Pyrimidine synthesis: 23, 16
- Valine, leucine, and isoleucine metabolism: 22, 12
- Methionine and cysteine metabolism: 21, 24
- Pyruvate metabolism: 18, 35
- Arginine and proline metabolism: 18, 16
- Peptide metabolism: 18, 4
- Ubiquinone and other terpenoid-quinone biosynthesis: 17, 5
- Starch and sucrose metabolism: 17, 12
- Glycine, serine, alanine, and threonine metabolism: 15, 25
- Fructose and mannose metabolism: 15, 21
- Citric acid cycle: 13, 10
- Pentose and glucuronate interconversions: 12, 17
- Aminosugar metabolism: 12, 13
- Histidine metabolism: 12, 13
- CoA synthesis: 11, 9
- Glyoxylate and dicarboxylate metabolism: 11, 6
- NAD metabolism: 11, 11
- Propanoate metabolism: 10, 19
- Purine synthesis: 10, 13
- Tryptophan metabolism: 9, 8
- Alanine and aspartate metabolism: 9, 14
- Reactions with no subsystem: 9, 12
- Phenylalanine metabolism: 9, 7
- Pyrimidine catabolism: 8, 8
- Thiamine metabolism: 8, 10
- Galactose metabolism: 7, 16
- Vitamin B6 metabolism: 6, 6
- Purine catabolism: 6, 13
- Urea cycle: 6, 8
- Heme synthesis: 6, 7
- Squalene and cholesterol synthesis: 6, 7
- Plant polysaccharide degradation: 6, 5
- Lysine metabolism: 5, 4
- Sulfur metabolism: 5, 10
- Terpenoid backbone biosynthesis: 5, 4
- Vitamin B2 metabolism: 5, 8
- Nucleotide salvage pathway: 4, 3
- Glutathione metabolism: 4, 8
- Cholesterol metabolism: 4, 5
- Glutamate metabolism: 4, 6
- Unassigned: 4, 5
- Tyrosine metabolism: 3, 12
- Lipopolysaccharide biosynthesis: 3, 3
- Inositol phosphate metabolism: 3, 1
- Nitrogen metabolism: 3, 5
- Butanoate metabolism: 2, 3
- Fatty acid oxidation: 2, 4
- Biotin metabolism: 2, 11
- Nucleotide sugar metabolism: 2, 2
- tRNA Charging: 2, 2
- Miscellaneous: 2, 0
- Selenoamino acid metabolism: 2, 2
- Benzoate degradation: 1, 1
- beta-Alanine metabolism: 1, 1
- Ascorbate and aldarate metabolism: 1, 1
- Tetrahydrobiopterin metabolism: 1, 3
- Oxidative phosphorylation: 1, 1
- Vitamin A metabolism: 1, 6
- Carbon fixation in photosynthetic organisms: 1, 1
- ROS detoxification: 1, 2
- Others: 1, 1
- CoA catabolism: 1, 1
- Bile acid synthesis: 1, 6

Biomass reaction biomass158: 0.0079397 10-Formyltetrahydrofolate + 0.0079397 2-Demethylmenaquinone 8 + 0.0079397 5-Methyltetrahydrofolate + 0.0079397 acyl carrier protein + 0.0018061 Peptidoglycan polymer (n subunits) + 0.0079397 Adenosylcobalamin + 0.0018061 Anteisoheptadecanoyllipoteichoic acid (n=24), linked, unsubstituted + 0.0018061 Anteisoheptadecanoyllipoteichoic acid (n=24), linked, N-acetyl-D-glucosamine + 0.0018061 Anteisoheptadecanoyllipoteichoic acid (n=24), linked, D-alanine substituted + 0.0018061 Anteisoheptadecanoyllipoteichoic acid (n=24), linked, glucose substituted + 0.26756 L-alanine + 0.0079397 S-Adenosyl-L-methionine + 0.1934 L-argininium(1+) + 0.14833 L-asparagine + 0.14833 L-aspartate(1-) + 41.2914 ATP + 0.0079397 calcium(2+) + 0.0079397 Chloride + 0.0085871 cardiolipin (tetraoctadecanoyl, n-C18:0) + 0.0085871 cardiolipin (14-methyl-hexadecanoyl, anteiso-C17) + 0.0085871 cardiolipin (15-methyl-hexadecanoyl, iso-C17) + 0.0079397 Coenzyme A + 0.0079397 Co2+ + 0.026124 CTP + 0.0079397 Cu2+ + 0.056954 L-cysteine + 0.015365 dATP + 0.01151 dCTP + 0.01151 dGTP + DNA replication + 0.015365 dTTP + 0.0079397 Flavin adenine dinucleotide oxidized + 0.0079397 Fe2+ + 0.0079397 Fe3+ + 0.26101 L-glutamine + 0.26101 L-glutamate(1-) + 0.40933 Glycine + 0.0018061 glycerol teichoic acid (n=45), linked, unsubstituted + 0.0018061 glycerol teichoic acid (n=45), linked, D-ala substituted + 0.0018061 glycerol teichoic acid (n=45), linked, glucose substituted + 0.0079397 Reduced glutathione + 0.042403 GTP + 41.257 proton + 0.081948 L-histidine + 0.0018061 Isoheptadecanoyllipoteichoic acid (n=24), linked, unsubstituted + 0.0018061 Isoheptadecanoyllipoteichoic acid (n=24), linked, N-acetyl-D-glucosamine + 0.0018061 Isoheptadecanoyllipoteichoic acid (n=24), linked, D-alanine substituted + 0.0018061 Isoheptadecanoyllipoteichoic acid (n=24), linked, glucose substituted + 0.27043 L-isoleucine + 0.0079397 potassium + 0.34746 L-leucine + 0.3237 L-lysinium(1+) + 0.1135 L-methionine + 0.0079397 magnesium + 0.0079397 Mn2+ + 0.0079397 Menaquinone 8 + 0.0079397 Nicotinamide adenine dinucleotide + 0.0079397 Nicotinamide adenine dinucleotide phosphate + 0.0085871 phosphatidylethanolamine (dioctadecanoyl, n-C18:0) + 0.0085871 Phosphatidylethanolamine (14-methyl-hexadecanoyl, anteiso-C17) + 0.0085871 Phosphatidylethanolamine (15-methyl-hexadecanoyl, iso-C17) + 0.0085871 Phosphatidylglycerol (dioctadecanoyl, n-C18:0) + 0.0085871 Phosphatidylglycerol (14-methyl-hexadecanoyl, anteiso-C17) + 0.0085871 Phosphatidylglycerol (15-methyl-hexadecanoyl, iso-C17) + 0.17619 L-phenylalanine + 0.0079397 Protoheme + 0.16103 L-proline + Protein biosynthesis + 0.0079397 Putrescine + 0.0079397 Pyridoxal 5-phosphate + 0.0079397 Ubiquinone-8 + 0.0079397 Riboflavin + RNA transcription + 0.21675 L-serine + 0.0079397 Siroheme + 0.0079397 sulfate + 0.0079397 Spermidine + 0.0018061 Stearoyllipoteichoic acid (n=24), linked, unsubstituted + 0.0018061 Stearoyllipoteichoic acid (n=24), linked, N-acetyl-D-glucosamine + 0.0018061 Stearoyllipoteichoic acid (n=24), linked, D-alanine substituted + 0.0018061 Stearoyllipoteichoic acid (n=24), linked, glucose substituted + 0.0018061 minor teichoic acid (acetylgalactosamine glucose phosphate, n=30) + 0.0079397 5,6,7,8-Tetrahydrofolate + 0.0079397 Thiamine diphosphate + 0.18684 L-threonine + 0.054496 L-tryptophan + 0.11104 L-tyrosine + 0.0018061 Undecaprenyl diphosphate + 0.028225 UTP + 0.30772 L-valine + 0.0079397 Zinc => 0.0072242 Peptidoglycan polymer (n-1 subunits) + 41.257 ADP + 0.0079397 apoprotein + Produced biomass + 0.0079397 Cobinamide + 0.0079397 5,6-Dimethylbenzimidazole + 45.354 Water + 41.2491 hydrogenphosphate + 0.1849 Diphosphate